One subsystem of Parabacteroides distasonis ATCC 8503 (maitevs/proyecto_redes), a genome-scale metabolic model of Parabacteroides distasonis ATCC 8503: 7 reactions.
The model file names no subsystems; reactions are grouped by the subsystem or pathway that their identifiers have in BiGG, VMH, KEGG or MetaCyc, so a group may be only a fragment of its pathway.

1. Benzoate diffusion extracellular to periplasm
   Benzoate [extracellular] <-> Benzoate [periplasm]

2. Adenosine diffusion extracellular to periplasm
   Adenosine [extracellular] <-> Adenosine [periplasm]

3. Chromate diffusion extracellular to periplasm
   Chromate [extracellular] <-> Chromate [periplasm]

4. Inosine diffusion extracellular to periplasm
   Inosine [extracellular] <-> Inosine [periplasm]

5. Deoxycytidine diffusion extracellular to periplasm
   Deoxycytidine [extracellular] <-> Deoxycytidine [periplasm]

6. Deoxyuridine diffusion extracellular to periplasm
   Deoxyuridine [extracellular] <-> Deoxyuridine [periplasm]

7. Uridine diffusion extracellular to periplasm
   Uridine [extracellular] <-> Uridine [periplasm]

Subsystem: Transport, Outer Membrane